Cardiolipin Biosynthesis CL(16:0/20:2(11Z,14Z)/16:1(9Z)/18:0) (SMP0207021)

Organism: Homo sapiens
Category: Metabolite Pathway / Metabolic

Summary
Cardiolipin (CL) is an important component of the inner mitochondrial membrane where it constitutes about 20% of the total lipid composition. It is essential for the optimal function of numerous enzymes that are involved in mitochondrial energy metabolism (Wikipedia). Cardiolipin biosynthesis occurs mainly in the mitochondria, but there also exists an alternative synthesis route for CDP-diacylglycerol that takes place in the endoplasmic reticulum. This second route may supplement this pathway. All membrane-localized enzymes are coloured dark green in the image. First, dihydroxyacetone phosphate (or glycerone phosphate) from glycolysis is used by the cytosolic enzyme glycerol-3-phosphate dehydrogenase [NAD(+)] to synthesize sn-glycerol 3-phosphate. Second, the mitochondrial outer membrane enzyme glycerol-3-phosphate acyltransferase esterifies an acyl-group to the sn-1 position of sn-glycerol 3-phosphate to form 1-acyl-sn-glycerol 3-phosphate (lysophosphatidic acid or LPA). Third, the enzyme 1-acyl-sn-glycerol-3-phosphate acyltransferase converts LPA into phosphatidic acid (PA or 1,2-diacyl-sn-glycerol 3-phosphate) by esterifying an acyl-group to the sn-2 position of the glycerol backbone. PA is then transferred to the inner mitochondrial membrane to continue cardiolipin synthesis. Fourth, magnesium-dependent phosphatidate cytidylyltransferase catalyzes the conversion of PA into CDP-diacylglycerol. Fifth, CDP-diacylglycerol--glycerol-3-phosphate 3-phosphatidyltransferase synthesizes phosphatidylglycerophosphate (PGP). Sixth, phosphatidylglycerophosphatase and protein-tyrosine phosphatase dephosphorylates PGP to form phosphatidylglycerol (PG). Last, cardiolipin synthase catalyzes the synthesis of cardiolipin by transferring a phosphatidyl group from a second CDP-diacylglycerol to PG. It requires a divalent metal cation cofactor.

Reactions among these elements
1. Dihydroxyacetone phosphate + NADH => Glycerol 3-phosphate + NAD; enzyme: Glycerol-3-phosphate dehydrogenase [NAD(+)], cytoplasmic (GPD1)
2. LysoPA(16:0/0:0) + Eicosadienoyl-CoA => Coenzyme A + PA(16:0/20:2(11Z,14Z)); enzyme: 1-Acyl-sn-glycerol-3-phosphate acyltransferase epsilon

Proteins
Glycerol-3-phosphate dehydrogenase [NAD(+)], cytoplasmic (GPD1, P21695); 1-Acyl-sn-glycerol-3-phosphate acyltransferase epsilon (AGPAT5, Q9NUQ2); Phosphatidate cytidylyltransferase 2 (CDS2, O95674); CDP-diacylglycerol--glycerol-3-phosphate 3-phosphatidyltransferase, mitochondrial (PGS1, Q32NB8); Phosphatidylglycerophosphatase and protein-tyrosine phosphatase 1 (PTPMT1, Q8WUK0); Cardiolipin synthase (CRLS1, Q9UJA2); Glycerol-3-phosphate acyltransferase

Genes in the diagram
GPAM

Metabolites
CDP-DG(16:1(9Z)/18:0); Coenzyme A; Cytidine monophosphate; Cytidine triphosphate; Dihydroxyacetone phosphate; Eicosadienoyl-CoA; Glycerol 3-phosphate; Hydrogen Ion; LysoPA(16:0/0:0); NAD; NADH; PA(16:0/20:2(11Z,14Z)); PG(16:0/16:0); Phosphate; Pyrophosphate; Water

References
PMID 16678169, PMID 21173190, PMID 22409430, PMID 16460752, PMID 24549054, PMID 7772607, PMID 14702039, PMID 17974005